1950692.0 (lanl/friendlyNets): Terpenoid backbone biosynthesis
Organism: Bacteroidales bacterium UBA6397
16 reactions and 7 genes.
The model file names no subsystems; reactions are grouped by the subsystem or pathway that their identifiers have in BiGG, VMH, KEGG or MetaCyc, so a group may be only a fragment of its pathway.

1. (R)-Mevalonate:NADP+ oxidoreductase (CoA acylating) (rxn01501_c0), EC 1.1.1.34
   2 NADPH + 2 H+ + HMG-CoA -> Mevalonic acid + 2 NADP + CoA  (cytosol)
   Genes: MDA3822114.1

2. ATP:(R)-5-diphosphomevalonate carboxy-lyase (adding ATP; isopentenyl-diphosphate-forming) (rxn00829_c0), EC 4.1.1.33
   5-diphosphomevalonate + ATP -> ADP + Phosphate + CO2 + Isopentenyldiphosphate  (cytosol)
   Genes: MDA3822112.1

3. trans,trans-Farnesyl-diphosphate:isopentenyl-diphosphate farnesyltranstransferase (rxn01486_c0), EC 2.5.1.29
   Isopentenyldiphosphate + Farnesyldiphosphate -> Geranylgeranyl diphosphate + PPi + H+  (cytosol)
   Genes: MDA3824179.1

4. Isopentenyl-diphosphate delta3-delta2-isomerase (rxn00830_c0), EC 5.3.3.2
   Isopentenyldiphosphate -> DMAPP  (cytosol)

5. Dimethylallyl-diphosphate:isopentenyl-diphosphate (rxn01213_c0), EC 2.5.1.1
   Isopentenyldiphosphate + DMAPP -> Geranyldiphosphate + PPi + H+  (cytosol)

6. Geranyl-diphosphate:isopentenyl-diphosphate geranyltrans-transferase (rxn01466_c0), EC 2.5.1.10
   Isopentenyldiphosphate + Geranyldiphosphate -> PPi + H+ + Farnesyldiphosphate  (cytosol)

7. (2E,6E)-farnesyl-diphosphate:isopentenyl-diphosphate farnesyltranstransferase (adding 4 isopentenyl units) (rxn16108_c0), EC 2.5.1.30
   4 Isopentenyldiphosphate + Farnesyldiphosphate -> 4 PPi + 4 H+ + all-trans-Heptaprenyl diphosphate  (cytosol)

8. (2E,6E)-farnesyl-diphosphate:isopentenyl-diphosphate cistransferase (adding 8 isopentenyl units) (rxn04308_c0), EC 2.5.1.31
   7 Isopentenyldiphosphate + trans,trans,cis-Geranylgeranyl diphosphate -> 7 PPi + 7 H+ + Bactoprenyl diphosphate  (cytosol)

9. 1-Deoxy-D-xylulose-5-phosphate isomeroreductase (rxn03958_c0), EC 1.1.1.267
   NADPH + H+ + 1-deoxy-D-xylulose5-phosphate -> NADP + 2-C-methyl-D-erythritol4-phosphate  (cytosol)

10. CTP: 2-C-Methyl-D-erythritol 4-phosphate cytidylyltransferase (rxn03907_c0), EC 2.7.7.60
   2-C-methyl-D-erythritol4-phosphate + CTP -> PPi + 4--cytidine5-diphospho-2-C-methyl-D-erythritol  (cytosol)
   Genes: MDA3821075.1

11. ATP:4-(Cytidine 5'-diphospho)-2-C-methyl-D-erythritol 2-phosphotransferase (rxn03908_c0), EC 2.7.1.148
   4--cytidine5-diphospho-2-C-methyl-D-erythritol + ATP -> ADP + H+ + 2-phospho-4--cytidine5-diphospho-2-C-methyl-D-erythritol  (cytosol)
   Genes: MDA3823134.1

12. 2-Phospho-4-(cytidine 5'-diphospho)-2-C-methyl-D-erythritol CMP-lyase (cyclizing) (rxn03910_c0), EC 4.6.1.12
   2-phospho-4--cytidine5-diphospho-2-C-methyl-D-erythritol <-> 2-C-methyl-D-erythritol2-4-cyclodiphosphate + CMP  (cytosol)
   Genes: MDA3823825.1

13. (E)-4-hydroxy-3-methylbut-2-en-1-yl-diphosphate:oxidized ferredoxinoxidoreductase (hydrating) (rxn14070_c0), EC 1.17.7.1
   2 H+ + 2-C-methyl-D-erythritol2-4-cyclodiphosphate + 2 Reducedferredoxin -> H2O + 1-Hydroxy-2-methyl-2-butenyl 4-diphosphate + 2 Oxidizedferredoxin  (cytosol)

14. 1-hydroxy-2-methyl-2-(E)-butenyl 4-diphosphate reductase (dmpp) (rxn08352_c0), EC 1.17.1.2
   1-Hydroxy-2-methyl-2-butenyl 4-diphosphate + NADH + H+ -> DMAPP + H2O + NAD  (cytosol)
   Genes: MDA3823721.1

15. isopentenyl-diphosphate:NAD(P)+ oxidoreductase (rxn04113_c0), EC 1.17.1.2
   NADPH + H+ + 1-Hydroxy-2-methyl-2-butenyl 4-diphosphate -> H2O + NADP + Isopentenyldiphosphate  (cytosol)
   Genes: MDA3823721.1

16. isopentenyl phosphate kinase (rxn20839_c0), EC 2.7.4.-, 2.7.4.26
   ATP + H+ + Isopentenyl phosphate -> ADP + Isopentenyldiphosphate  (cytosol)

Genes: MDA3824179.1, MDA3822114.1, MDA3823825.1, MDA3823134.1, MDA3823721.1, MDA3822112.1, MDA3821075.1